Pathway: Cationic antimicrobial peptide (CAMP) resistance - Streptomyces sp. CFMR 7
KEGG pathway scz01503
Organism: Streptomyces sp. CFMR 7 (Prokaryotes > Bacteria > Actinomycetota > Streptomyces)
Derived from the reference map by orthology, which does not show that the pathway is active here.
Class: Human Diseases > Drug resistance: antimicrobial

Cationic antimicrobial peptides (CAMPs) play an important role in host defense against microbial infection and are key components of the innate immune response. These are found among all classes of life ranging from prokaryotes to humans. In addition to the natural peptides, thousands of synthetic variants have been produced. CAMPs weaken the integrity of the bacterial inner and outer membranes and subsequently kill bacterial cells. On the other hand, bacteria have developed a number of mechanisms against CAMPs. These resistance mechanisms include decreased affinity to CAMPs by substitution of anionic cell surface constituents with cationic molecules; biosynthesis and crosslinking of cell envelope components; external trapping mechanisms that bind or neutralize the CAMPs by direct secretion of proteins, or the release of CAMPs binding molecules from the host cell surface; membrane efflux pumps; and production of peptidases.

Genes:
* ABE83_26375: N-acetylmuramoyl-L-alanine amidase [K01448; EC 3.5.1.28]
* ABE83_18335: cyclophilin [K03767; EC 5.2.1.8]
* ABE83_02335: thioester reductase [K03367; EC 6.1.1.13]
